One subsystem of AGORA 1.03 Listeria monocytogenes SLCC 2378, a genome-scale metabolic model of Listeria monocytogenes SLCC 2378: 9 reactions and 6 genes.

1. Myo-Inositol 1-Phosphatase, EC 3.1.3.25
   H2O + 1D-myo-inositol 1-phosphate(2-) -> myo-inositol + phosphate  (cytosol)
   Genes: 879088.6.peg.1088

2. inositol 2 dehydrogenase, EC 1.1.1.18
   myo-inositol + NAD+ -> 2-Inosose + H+ + NADH  (cytosol)
   Genes: 879088.6.peg.2190

3. 2-Inosose dehydratase, EC 4.2.1.44
   2-Inosose -> D-2,3-Diketo 4-deoxy-epi-inositol + H2O  (cytosol)
   Genes: 879088.6.peg.2193

4. D-2,3-Diketo 4-deoxy-epi-inositol dehydratase, EC 3.7.1
   D-2,3-Diketo 4-deoxy-epi-inositol + H2O -> 2-deoxy-5-keto-D-gluconic acid + H+  (cytosol)
   Genes: 879088.6.peg.401

5. 5-deoxy-glucuronate isomerase (EC 5.3.1.-)
   5-Deoxy glucuronic acid <-> 2-deoxy-5-keto-D-gluconic acid  (cytosol)
   Genes: 879088.6.peg.399

6. 2-Deoxy-5-Keto-D-gluconate kinase, EC 2.7.1.92
   ATP + 2-deoxy-5-keto-D-gluconic acid -> ADP + 6-phosphonato-5-dehydro-2-deoxy-D-gluconate(3-) + H+  (cytosol)
   Genes: 879088.6.peg.399 and 879088.6.peg.400

7. D-2,3-Dikety 4-deoxy-epi-inisitol dehydratase
   D-2,3-Diketo 4-deoxy-epi-inositol + H2O -> 5-Deoxy glucuronic acid + H+  (cytosol)
   Genes: 879088.6.peg.401

8. Myo-Inositol 3-Phosphatase, EC 3.1.3.25
   H2O + 1D-myo-inositol 3-phosphate(2-) -> myo-inositol + phosphate  (cytosol)
   Genes: 879088.6.peg.1088

9. Myo-Inositol 4-Phosphatase, EC 3.1.3.25
   H2O + 1D-myo-inositol 4-phosphate(2-) -> myo-inositol + phosphate  (cytosol)
   Genes: 879088.6.peg.1088

Genes: 879088.6.peg.2193, 879088.6.peg.399, 879088.6.peg.400, 879088.6.peg.401, 879088.6.peg.2190, 879088.6.peg.1088

Subsystem: Inositol phosphate metabolism